# Biosynthesis of secondary metabolites - Massilia sp. YMA4 (part 1 of 3)
KEGG pathway masy01110
Organism: Massilia sp. YMA4 (Prokaryotes > Bacteria > Betaproteobacteria > Massilia)
Projected from a reference pathway through KEGG orthologs, so not all of it need apply to this organism.
Class: Pathway map

Valine/isoleucine biosynthesis, pyruvate => valine / 2-oxobutanoate => isoleucine (module M00019, complete in this genome):
(1) Pyruvate <=> (S)-2-Acetolactate. (S)-2-Acetolactate + CO2 <=> 2 Pyruvate (R00226, EC 2.2.1.6). Catalysed by acetolactate synthase I/II/III large subunit: DPH57_01380, DPH57_14960; acetolactate synthase I/III small subunit: DPH57_01385.
(2) (S)-2-Acetolactate <=> 3-Hydroxy-3-methyl-2-oxobutanoic acid (R05071, EC 1.1.1.86). Catalysed by ketol-acid reductoisomerase: DPH57_01390.
(3) 3-Hydroxy-3-methyl-2-oxobutanoic acid <=> (R)-2,3-Dihydroxy-3-methylbutanoate. (R)-2,3-Dihydroxy-3-methylbutanoate + NADP+ <=> 3-Hydroxy-3-methyl-2-oxobutanoic acid + NADPH + H+ (R04440, EC 1.1.1.86). Catalysed by ketol-acid reductoisomerase: DPH57_01390.
* Alternative to steps 2-3: (S)-2-Acetolactate => (R)-2,3-Dihydroxy-3-methylbutanoate. (R)-2,3-Dihydroxy-3-methylbutanoate + NADP+ <=> (S)-2-Acetolactate + NADPH + H+ (R04439, EC 1.1.1.86). Catalysed by ketol-acid reductoisomerase: DPH57_01390.
(4) (R)-2,3-Dihydroxy-3-methylbutanoate <=> 3-Methyl-2-oxobutanoic acid. (R)-2,3-Dihydroxy-3-methylbutanoate <=> 3-Methyl-2-oxobutanoic acid + H2O (R04441, EC 4.2.1.9). Catalysed by dihydroxy-acid dehydratase: DPH57_25710.
(5) 3-Methyl-2-oxobutanoic acid <=> L-Valine. L-Valine + 2-Oxoglutarate <=> 3-Methyl-2-oxobutanoic acid + L-Glutamate (R01214, EC 2.6.1.42). Catalysed by branched-chain amino acid aminotransferase: DPH57_11130.
(6) New starting compound: 2-Oxobutanoate <=> (S)-2-Aceto-2-hydroxybutanoate. Pyruvate + 2-Oxobutanoate <=> (S)-2-Aceto-2-hydroxybutanoate + CO2 (R08648, EC 2.2.1.6). Catalysed by acetolactate synthase I/II/III large subunit: DPH57_01380, DPH57_14960; acetolactate synthase I/III small subunit: DPH57_01385.
(7) (S)-2-Aceto-2-hydroxybutanoate <=> (R)-3-Hydroxy-3-methyl-2-oxopentanoate (R05069, EC 1.1.1.86). Catalysed by ketol-acid reductoisomerase: DPH57_01390.
(8) (R)-3-Hydroxy-3-methyl-2-oxopentanoate <=> (R)-2,3-Dihydroxy-3-methylpentanoate. (R)-2,3-Dihydroxy-3-methylpentanoate + NADP+ <=> (R)-3-Hydroxy-3-methyl-2-oxopentanoate + NADPH + H+ (R05068, EC 1.1.1.86). Catalysed by ketol-acid reductoisomerase: DPH57_01390.
(9) (R)-2,3-Dihydroxy-3-methylpentanoate <=> (S)-3-Methyl-2-oxopentanoic acid. (R)-2,3-Dihydroxy-3-methylpentanoate <=> (S)-3-Methyl-2-oxopentanoic acid + H2O (R05070, EC 4.2.1.9). Catalysed by dihydroxy-acid dehydratase: DPH57_25710.
(10) (S)-3-Methyl-2-oxopentanoic acid <=> L-Isoleucine. L-Isoleucine + 2-Oxoglutarate <=> (S)-3-Methyl-2-oxopentanoic acid + L-Glutamate (R02199, EC 2.6.1.42). Catalysed by branched-chain amino acid aminotransferase: DPH57_11130.

Histidine biosynthesis, PRPP => histidine (module M00026, complete in this genome):
(1) 5-Phospho-alpha-D-ribose 1-diphosphate <=> 1-(5-Phospho-D-ribosyl)-ATP. 1-(5-Phospho-D-ribosyl)-ATP + Diphosphate <=> ATP + 5-Phospho-alpha-D-ribose 1-diphosphate (R01071, EC 2.4.2.17). Catalysed by ATP phosphoribosyltransferase: DPH57_20935; ATP phosphoribosyltransferase regulatory subunit: DPH57_01015.
(2) 1-(5-Phospho-D-ribosyl)-ATP <=> Phosphoribosyl-AMP. 1-(5-Phospho-D-ribosyl)-ATP + H2O <=> Phosphoribosyl-AMP + Diphosphate (R04035, EC 3.6.1.31). Catalysed by phosphoribosyl-ATP pyrophosphohydrolase: DPH57_20980.
(3) Phosphoribosyl-AMP <=> 5-(5-Phospho-D-ribosylaminoformimino)-1-(5-phosphoribosyl)-imidazole-4-carboxamide. Phosphoribosyl-AMP + H2O <=> 5-(5-Phospho-D-ribosylaminoformimino)-1-(5-phosphoribosyl)-imidazole-4-carboxamide (R04037, EC 3.5.4.19). Catalysed by phosphoribosyl-AMP cyclohydrolase: DPH57_20975.
(4) 5-(5-Phospho-D-ribosylaminoformimino)-1-(5-phosphoribosyl)-imidazole-4-carboxamide <=> N-(5'-Phospho-D-1'-ribulosylformimino)-5-amino-1-(5''-phospho-D-ribosyl)-4-imidazolecarboxamide (R04640, EC 5.3.1.16). Catalysed by phosphoribosylformimino-5-aminoimidazole carboxamide ribotide isomerase: hisA (DPH57_20965).
(5) N-(5'-Phospho-D-1'-ribulosylformimino)-5-amino-1-(5''-phospho-D-ribosyl)-4-imidazolecarboxamide <=> D-erythro-1-(Imidazol-4-yl)glycerol 3-phosphate. N-(5'-Phospho-D-1'-ribulosylformimino)-5-amino-1-(5''-phospho-D-ribosyl)-4-imidazolecarboxamide + L-Glutamine <=> D-erythro-1-(Imidazol-4-yl)glycerol 3-phosphate + 1-(5'-Phosphoribosyl)-5-amino-4-imidazolecarboxamide + L-Glutamate (R04558, EC 4.3.2.10). Catalysed by imidazole glycerol-phosphate synthase subunit HisF: DPH57_20970; imidazole glycerol-phosphate synthase subunit HisH: DPH57_20960.
(6) D-erythro-1-(Imidazol-4-yl)glycerol 3-phosphate <=> 3-(Imidazol-4-yl)-2-oxopropyl phosphate. D-erythro-1-(Imidazol-4-yl)glycerol 3-phosphate <=> 3-(Imidazol-4-yl)-2-oxopropyl phosphate + H2O (R03457, EC 4.2.1.19). Catalysed by imidazoleglycerol-phosphate dehydratase: DPH57_20955.
(7) 3-(Imidazol-4-yl)-2-oxopropyl phosphate <=> L-Histidinol phosphate. L-Histidinol phosphate + 2-Oxoglutarate <=> 3-(Imidazol-4-yl)-2-oxopropyl phosphate + L-Glutamate (R03243, EC 2.6.1.9). Catalysed by histidinol-phosphate aminotransferase: DPH57_12720, DPH57_20950.
(8) L-Histidinol phosphate <=> L-Histidinol. L-Histidinol phosphate + H2O <=> L-Histidinol + Orthophosphate (R03013, EC 3.1.3.15). Catalysed by histidinol-phosphatase: DPH57_17620.
(9) L-Histidinol <=> L-Histidinal. L-Histidinol + NAD+ <=> L-Histidinal + NADH + H+ (R03012, EC 1.1.1.23). Catalysed by histidinol dehydrogenase: hisD (DPH57_20940).
(10) L-Histidinal <=> L-Histidine. L-Histidinal + H2O + NAD+ <=> L-Histidine + NADH + H+ (R01163, EC 1.1.1.23). Catalysed by histidinol dehydrogenase: hisD.

Heme biosynthesis, plants and bacteria, glutamate => heme (module M00121, complete in this genome):
(1) L-Glutamate <=> L-Glutamyl-tRNA(Glu). tRNA(Glu) + L-Glutamate + ATP <=> L-Glutamyl-tRNA(Glu) + Diphosphate + AMP (R05578, EC 6.1.1.17). Catalysed by glutamyl-tRNA synthetase: DPH57_02385.
(2) L-Glutamyl-tRNA(Glu) <=> (S)-4-Amino-5-oxopentanoate. L-Glutamyl-tRNA(Glu) + NADPH + H+ <=> (S)-4-Amino-5-oxopentanoate + tRNA(Glu) + NADP+ (R04109, EC 1.2.1.70). Catalysed by glutamyl-tRNA reductase: DPH57_19485.
(3) (S)-4-Amino-5-oxopentanoate <=> 5-Aminolevulinate. 5-Aminolevulinate <=> (S)-4-Amino-5-oxopentanoate (R02272, EC 5.4.3.8). Catalysed by glutamate-1-semialdehyde 2,1-aminomutase: hemL (DPH57_16285).
(4) 5-Aminolevulinate <=> Porphobilinogen. 2 5-Aminolevulinate <=> Porphobilinogen + 2 H2O (R00036, EC 4.2.1.24). Catalysed by porphobilinogen synthase: DPH57_22910.
(5) Porphobilinogen <=> Hydroxymethylbilane. 4 Porphobilinogen + H2O <=> Hydroxymethylbilane + 4 Ammonia (R00084, EC 2.5.1.61). Catalysed by hydroxymethylbilane synthase: DPH57_10740.
(6) Hydroxymethylbilane <=> Uroporphyrinogen III. Hydroxymethylbilane <=> Uroporphyrinogen III + H2O (R03165, EC 4.2.1.75). Catalysed by uroporphyrinogen-III synthase: DPH57_10735.
(7) Uroporphyrinogen III <=> Coproporphyrinogen III. Uroporphyrinogen III <=> Coproporphyrinogen III + 4 CO2 (R03197, EC 4.1.1.37). Catalysed by uroporphyrinogen decarboxylase: DPH57_21065.
(8) Coproporphyrinogen III <=> Protoporphyrinogen IX. Coproporphyrinogen III + Oxygen <=> Protoporphyrinogen IX + 2 CO2 + 2 H2O (R03220, EC 1.3.3.3). Catalysed by coproporphyrinogen III oxidase: DPH57_25120. Alternatively: Coproporphyrinogen III + 2 S-Adenosyl-L-methionine <=> Protoporphyrinogen IX + 2 CO2 + 2 L-Methionine + 2 5'-Deoxyadenosine (R06895, EC 1.3.98.3). Catalysed by oxygen-independent coproporphyrinogen III oxidase: hemN (DPH57_05495), hemN (DPH57_20480).
(9) Protoporphyrinogen IX => Protoporphyrin. Protoporphyrinogen IX + 3 Acceptor <=> Protoporphyrin + 3 Reduced acceptor (R12605, EC 1.3.99.-). Catalysed by protoporphyrinogen IX oxidase: DPH57_18120.
(10) Protoporphyrin <=> Heme. Protoporphyrin + Fe2+ <=> Heme + 2 H+ (R00310, EC 4.98.1.1). Catalysed by protoporphyrin/coproporphyrin ferrochelatase: DPH57_17845.

Riboflavin biosynthesis, plants and bacteria, GTP => riboflavin/FMN/FAD (module M00125, complete in this genome):
(1) GTP <=> 2,5-Diamino-6-(5-phospho-D-ribosylamino)pyrimidin-4(3H)-one. GTP + 4 H2O <=> Formate + 2,5-Diamino-6-(5-phospho-D-ribosylamino)pyrimidin-4(3H)-one + 2 Orthophosphate (R00425, EC 3.5.4.25). Catalysed by GTP cyclohydrolase II: ribA (DPH57_01725); 3,4-dihydroxy 2-butanone 4-phosphate synthase / GTP cyclohydrolase II: ribB (DPH57_11370).
(2) 2,5-Diamino-6-(5-phospho-D-ribosylamino)pyrimidin-4(3H)-one <=> 5-Amino-6-(5'-phosphoribosylamino)uracil. 2,5-Diamino-6-(5-phospho-D-ribosylamino)pyrimidin-4(3H)-one + H2O <=> 5-Amino-6-(5'-phosphoribosylamino)uracil + Ammonia (R03459, EC 3.5.4.26). Catalysed by diaminohydroxyphosphoribosylaminopyrimidine deaminase / 5-amino-6-(5-phosphoribosylamino)uracil reductase: ribD (DPH57_11440).
(3) 5-Amino-6-(5'-phosphoribosylamino)uracil <=> 5-Amino-6-(5'-phospho-D-ribitylamino)uracil. 5-Amino-6-(5'-phospho-D-ribitylamino)uracil + NADP+ <=> 5-Amino-6-(5'-phosphoribosylamino)uracil + NADPH + H+ (R03458, EC 1.1.1.193). Catalysed by diaminohydroxyphosphoribosylaminopyrimidine deaminase / 5-amino-6-(5-phosphoribosylamino)uracil reductase: ribD.
(4) 5-Amino-6-(5'-phospho-D-ribitylamino)uracil <=> 5-Amino-6-(1-D-ribitylamino)uracil. 5-Amino-6-(5'-phospho-D-ribitylamino)uracil + H2O <=> 5-Amino-6-(1-D-ribitylamino)uracil + Orthophosphate (R07280, EC 3.1.3.104). Catalysed by FMN hydrolase / 5-amino-6-(5-phospho-D-ribitylamino)uracil phosphatase: DPH57_18200.
(5) New starting compound: D-Ribulose 5-phosphate <=> L-3,4-Dihydroxybutan-2-one 4-phosphate. D-Ribulose 5-phosphate <=> L-3,4-Dihydroxybutan-2-one 4-phosphate + Formate (R07281, EC 4.1.99.12). Catalysed by 3,4-dihydroxy 2-butanone 4-phosphate synthase: ribB (DPH57_02125); 3,4-dihydroxy 2-butanone 4-phosphate synthase / GTP cyclohydrolase II: ribB.
(6) 5-Amino-6-(1-D-ribitylamino)uracil + L-3,4-Dihydroxybutan-2-one 4-phosphate <=> 6,7-Dimethyl-8-(D-ribityl)lumazine. 5-Amino-6-(1-D-ribitylamino)uracil + L-3,4-Dihydroxybutan-2-one 4-phosphate <=> 6,7-Dimethyl-8-(D-ribityl)lumazine + 2 H2O + Orthophosphate (R04457, EC 2.5.1.78). Catalysed by 6,7-dimethyl-8-ribityllumazine synthase: DPH57_11365.
(7) 6,7-Dimethyl-8-(D-ribityl)lumazine <=> Riboflavin. 2 6,7-Dimethyl-8-(D-ribityl)lumazine <=> Riboflavin + 5-Amino-6-(1-D-ribitylamino)uracil (R00066, EC 2.5.1.9). Catalysed by riboflavin synthase: DPH57_11435.
(8) Riboflavin <=> FMN. ATP + Riboflavin <=> ADP + FMN (R00549, EC 2.7.1.26). Catalysed by riboflavin kinase / FMN adenylyltransferase: DPH57_26210.
(9) FMN <=> FAD. ATP + FMN <=> Diphosphate + FAD (R00161, EC 2.7.7.2). Catalysed by riboflavin kinase / FMN adenylyltransferase: DPH57_26210.

Ubiquinone biosynthesis, prokaryotes, chorismate (+ polyprenyl-PP) => ubiquinol (module M00117, complete in this genome):
(1) Chorismate <=> 4-Hydroxybenzoate. 4-Hydroxybenzoate + Pyruvate <=> Chorismate (R01302, EC 4.1.3.40). Catalysed by chorismate lyase: DPH57_16320.
(2) 4-Hydroxybenzoate + all-trans-Polyprenyl diphosphate <=> 4-Hydroxy-3-polyprenylbenzoate. all-trans-Polyprenyl diphosphate + 4-Hydroxybenzoate <=> 4-Hydroxy-3-polyprenylbenzoate + Diphosphate (R05000, EC 2.5.1.39). Catalysed by 4-hydroxybenzoate polyprenyltransferase: DPH57_15245.
(3) 4-Hydroxy-3-polyprenylbenzoate <=> 2-Polyprenylphenol. 2-Polyprenylphenol + CO2 <=> 4-Hydroxy-3-polyprenylbenzoate (R04985, EC 4.1.1.98). Catalysed by 4-hydroxy-3-polyprenylbenzoate decarboxylase: DPH57_11345; flavin prenyltransferase: DPH57_20835.
(4) 2-Polyprenylphenol <=> 2-Polyprenyl-6-hydroxyphenol. 2-Polyprenylphenol + NADPH + H+ + Oxygen <=> 2-Polyprenyl-6-hydroxyphenol + NADP+ + H2O (R08768, EC 1.14.13.240). Catalysed by 2-polyprenylphenol 6-hydroxylase: DPH57_24010.
(5) 2-Polyprenyl-6-hydroxyphenol <=> 2-Polyprenyl-6-methoxyphenol. 2-Polyprenyl-6-hydroxyphenol + S-Adenosyl-L-methionine <=> 2-Polyprenyl-6-methoxyphenol + S-Adenosyl-L-homocysteine (R08769, EC 2.1.1.222). Catalysed by 2-polyprenyl-6-hydroxyphenyl methylase / 3-demethylubiquinone-9 3-methyltransferase: DPH57_12745.
(6) 2-Polyprenyl-6-methoxyphenol <=> 2-Methoxy-6-all-trans-polyprenyl-1,4-benzoquinol. 2-Polyprenyl-6-methoxyphenol + Oxygen <=> 2-Methoxy-6-all-trans-polyprenyl-1,4-benzoquinol + H2O (R12658, EC 1.14.13.-). Catalysed by 2-octaprenyl-6-methoxyphenol hydroxylase: DPH57_18255.
(7) 2-Methoxy-6-all-trans-polyprenyl-1,4-benzoquinol <=> 5-Methoxy-2-methyl-3-(all-trans-polyprenyl)benzene-1,4-diol. S-Adenosyl-L-methionine + 2-Methoxy-6-all-trans-polyprenyl-1,4-benzoquinol <=> S-Adenosyl-L-homocysteine + 5-Methoxy-2-methyl-3-(all-trans-polyprenyl)benzene-1,4-diol (R09737, EC 2.1.1.201). Catalysed by demethylmenaquinone methyltransferase / 2-methoxy-6-polyprenyl-1,4-benzoquinol methylase: DPH57_23370.
(8) 5-Methoxy-2-methyl-3-(all-trans-polyprenyl)benzene-1,4-diol <=> 3-Demethylubiquinol. 5-Methoxy-2-methyl-3-(all-trans-polyprenyl)benzene-1,4-diol + Reduced acceptor + Oxygen <=> 3-Demethylubiquinol + Acceptor + H2O (R12067, EC 1.14.99.60). Catalysed by 3-demethoxyubiquinol 3-hydroxylase: DPH57_15650.
(9) 3-Demethylubiquinol <=> Ubiquinol. S-Adenosyl-L-methionine + 3-Demethylubiquinol <=> S-Adenosyl-L-homocysteine + Ubiquinol (R12657, EC 2.1.1.64). Catalysed by 2-polyprenyl-6-hydroxyphenyl methylase / 3-demethylubiquinone-9 3-methyltransferase: DPH57_12745.

Ubiquinone biosynthesis, O2-independent, prokaryotes, chorismate (+ polyprenyl-PP) => ubiquinol (module M00989, complete in this genome):
(1) Chorismate <=> 4-Hydroxybenzoate. Reaction R01302 (DPH57_16320), as in step 1 of module M00117.
(2) 4-Hydroxybenzoate + all-trans-Polyprenyl diphosphate <=> 4-Hydroxy-3-polyprenylbenzoate. Reaction R05000 (DPH57_15245), as in step 2 of module M00117.
(3) 4-Hydroxy-3-polyprenylbenzoate <=> 2-Polyprenylphenol. Reaction R04985 (DPH57_11345, DPH57_20835), as in step 3 of module M00117.
(4) 2-Polyprenylphenol <=> 2-Polyprenyl-6-hydroxyphenol. 2-Polyprenylphenol + Prephenate + Acceptor <=> 2-Polyprenyl-6-hydroxyphenol + Phenylpyruvate + CO2 + Reduced acceptor (R13439, EC 1.97.1.15). Catalysed by 2-(all-trans-polyprenyl)phenol 6-hydroxylase (prephenate) UbiU: DPH57_05415; 2-(all-trans-polyprenyl)phenol 6-hydroxylase (prephenate) UbiV: DPH57_05420.
(5) 2-Polyprenyl-6-hydroxyphenol <=> 2-Polyprenyl-6-methoxyphenol. Reaction R08769 (DPH57_12745), as in step 5 of module M00117.
(6) 2-Polyprenyl-6-methoxyphenol <=> 2-Methoxy-6-all-trans-polyprenyl-1,4-benzoquinol. 2-Polyprenyl-6-methoxyphenol + Prephenate + Acceptor <=> 2-Methoxy-6-all-trans-polyprenyl-1,4-benzoquinol + Phenylpyruvate + CO2 + Reduced acceptor (R13440, EC 1.97.1.15). Catalysed by 2-(all-trans-polyprenyl)phenol 6-hydroxylase (prephenate) UbiU: DPH57_05415; 2-(all-trans-polyprenyl)phenol 6-hydroxylase (prephenate) UbiV: DPH57_05420.
(7) 2-Methoxy-6-all-trans-polyprenyl-1,4-benzoquinol <=> 5-Methoxy-2-methyl-3-(all-trans-polyprenyl)benzene-1,4-diol. Reaction R09737 (DPH57_23370), as in step 7 of module M00117.
(8) 5-Methoxy-2-methyl-3-(all-trans-polyprenyl)benzene-1,4-diol <=> 3-Demethylubiquinol. 5-Methoxy-2-methyl-3-(all-trans-polyprenyl)benzene-1,4-diol + Prephenate + Acceptor <=> 3-Demethylubiquinol + Phenylpyruvate + CO2 + Reduced acceptor (R13441, EC 1.97.1.15). Catalysed by 2-(all-trans-polyprenyl)phenol 6-hydroxylase (prephenate) UbiU: DPH57_05415; 2-(all-trans-polyprenyl)phenol 6-hydroxylase (prephenate) UbiV: DPH57_05420.
(9) 3-Demethylubiquinol <=> Ubiquinol. Reaction R12657 (DPH57_12745), as in step 9 of module M00117.

Shikimate pathway, phosphoenolpyruvate + erythrose-4P => chorismate (module M00022, complete in this genome):
(1) Phosphoenolpyruvate + D-Erythrose 4-phosphate <=> 2-Dehydro-3-deoxy-D-arabino-heptonate 7-phosphate. Phosphoenolpyruvate + D-Erythrose 4-phosphate + H2O <=> 2-Dehydro-3-deoxy-D-arabino-heptonate 7-phosphate + Orthophosphate (R01826, EC 2.5.1.54). Catalysed by 3-deoxy-7-phosphoheptulonate synthase: DPH57_13795, DPH57_24505.
(2) 2-Dehydro-3-deoxy-D-arabino-heptonate 7-phosphate <=> 3-Dehydroquinate. 2-Dehydro-3-deoxy-D-arabino-heptonate 7-phosphate <=> 3-Dehydroquinate + Orthophosphate (R03083, EC 4.2.3.4). Catalysed by shikimate kinase / 3-dehydroquinate synthase: DPH57_22995.
(3) 3-Dehydroquinate <=> 3-Dehydroshikimate. 3-Dehydroquinate <=> 3-Dehydroshikimate + H2O (R03084, EC 4.2.1.10). Catalysed by 3-dehydroquinate dehydratase II: aroQ (DPH57_16345).
(4) 3-Dehydroshikimate <=> Shikimate. Shikimate + NADP+ <=> 3-Dehydroshikimate + NADPH + H+ (R02413, EC 1.1.1.25). Catalysed by shikimate dehydrogenase: DPH57_16305.
(5) Shikimate <=> Shikimate 3-phosphate. ATP + Shikimate <=> ADP + Shikimate 3-phosphate (R02412, EC 2.7.1.71). Catalysed by shikimate kinase / 3-dehydroquinate synthase: DPH57_22995.
(6) Shikimate 3-phosphate <=> 5-O-(1-Carboxyvinyl)-3-phosphoshikimate. Phosphoenolpyruvate + Shikimate 3-phosphate <=> Orthophosphate + 5-O-(1-Carboxyvinyl)-3-phosphoshikimate (R03460, EC 2.5.1.19). Catalysed by 3-phosphoshikimate 1-carboxyvinyltransferase: aroA (DPH57_12710).
(7) 5-O-(1-Carboxyvinyl)-3-phosphoshikimate <=> Chorismate. 5-O-(1-Carboxyvinyl)-3-phosphoshikimate <=> Chorismate + Orthophosphate (R01714, EC 4.2.3.5). Catalysed by chorismate synthase: DPH57_07115.

Tryptophan biosynthesis, chorismate => tryptophan (module M00023, complete in this genome):
(1) Chorismate <=> Anthranilate. Chorismate + Ammonia <=> Anthranilate + Pyruvate + H2O (R00985, EC 4.1.3.27). Catalysed by anthranilate synthase component I: DPH57_24070; anthranilate synthase component II: DPH57_24065. Alternatively: Chorismate + L-Glutamine <=> Anthranilate + Pyruvate + L-Glutamate (R00986, EC 4.1.3.27). Catalysed by anthranilate synthase component I: DPH57_24070; anthranilate synthase component II: DPH57_24065.
(2) Anthranilate <=> N-(5-Phospho-D-ribosyl)anthranilate. N-(5-Phospho-D-ribosyl)anthranilate + Diphosphate <=> Anthranilate + 5-Phospho-alpha-D-ribose 1-diphosphate (R01073, EC 2.4.2.18). Catalysed by anthranilate phosphoribosyltransferase: trpD (DPH57_24060).
(3) N-(5-Phospho-D-ribosyl)anthranilate <=> 1-(2-Carboxyphenylamino)-1-deoxy-D-ribulose 5-phosphate (R03509, EC 5.3.1.24). Catalysed by phosphoribosylanthranilate isomerase: DPH57_00290.
(4) 1-(2-Carboxyphenylamino)-1-deoxy-D-ribulose 5-phosphate <=> Indoleglycerol phosphate. 1-(2-Carboxyphenylamino)-1-deoxy-D-ribulose 5-phosphate <=> Indoleglycerol phosphate + CO2 + H2O (R03508, EC 4.1.1.48). Catalysed by indole-3-glycerol phosphate synthase: DPH57_24050.
(5) Indoleglycerol phosphate <=> L-Tryptophan. L-Serine + Indoleglycerol phosphate <=> L-Tryptophan + D-Glyceraldehyde 3-phosphate + H2O (R02722, EC 4.2.1.20). Catalysed by tryptophan synthase alpha chain: DPH57_00300; tryptophan synthase beta chain: trpB (DPH57_00295).

Glyoxylate cycle (module M00012, complete in this genome):
(1) Acetyl-CoA + Oxaloacetate <=> Citrate. Citrate + CoA <=> Acetyl-CoA + H2O + Oxaloacetate (R00351, EC 2.3.3.1, 2.3.3.5). Catalysed by citrate synthase: gltA (DPH57_00820); 2-methylcitrate synthase: DPH57_11995.
(2) Citrate <=> cis-Aconitate. Citrate <=> cis-Aconitate + H2O (R01325, EC 4.2.1.3). Catalysed by aconitate hydratase A / 2-methylisocitrate dehydratase: acnA (DPH57_00770).
(3) cis-Aconitate <=> Isocitrate. Isocitrate <=> cis-Aconitate + H2O (R01900, EC 4.2.1.3). Catalysed by aconitate hydratase A / 2-methylisocitrate dehydratase: acnA.
(4) Isocitrate <=> Glyoxylate. Isocitrate <=> Succinate + Glyoxylate (R00479, EC 4.1.3.1). Catalysed by isocitrate/methylisocitrate lyase: DPH57_02610, DPH57_05060.
(5) Acetyl-CoA + Glyoxylate <=> (S)-Malate. (S)-Malate + CoA <=> Acetyl-CoA + H2O + Glyoxylate (R00472, EC 2.3.3.9). Catalysed by malate synthase: DPH57_07075.
(6) (S)-Malate <=> Oxaloacetate. (S)-Malate + NAD+ <=> Oxaloacetate + NADH + H+ (R00342, EC 1.1.1.37). Catalysed by malate dehydrogenase: DPH57_00785.

Threonine biosynthesis, aspartate => homoserine => threonine (module M00018, complete in this genome):
(1) L-Aspartate <=> 4-Phospho-L-aspartate. ATP + L-Aspartate <=> ADP + 4-Phospho-L-aspartate (R00480, EC 2.7.2.4). Catalysed by aspartate kinase: DPH57_09650.
(2) 4-Phospho-L-aspartate <=> L-Aspartate 4-semialdehyde. L-Aspartate 4-semialdehyde + Orthophosphate + NADP+ <=> 4-Phospho-L-aspartate + NADPH + H+ (R02291, EC 1.2.1.11). Catalysed by aspartate-semialdehyde dehydrogenase: asd (DPH57_00270).
(3) L-Aspartate 4-semialdehyde <=> L-Homoserine. L-Homoserine + NAD+ <=> L-Aspartate 4-semialdehyde + NADH + H+ (R01773, EC 1.1.1.3). Catalysed by homoserine dehydrogenase: DPH57_00505. Alternatively: L-Homoserine + NADP+ <=> L-Aspartate 4-semialdehyde + NADPH + H+ (R01775, EC 1.1.1.3). Catalysed by homoserine dehydrogenase: DPH57_00505.
(4) L-Homoserine <=> O-Phospho-L-homoserine. ATP + L-Homoserine <=> ADP + O-Phospho-L-homoserine (R01771, EC 2.7.1.39). Catalysed by homoserine kinase type II: DPH57_15410.
(5) O-Phospho-L-homoserine <=> L-Threonine. O-Phospho-L-homoserine + H2O <=> L-Threonine + Orthophosphate (R01466, EC 4.2.3.1). Catalysed by threonine synthase: thrC (DPH57_04875), DPH57_06020.

Lycopene biosynthesis, geranylgeranyl-PP => lycopene (module M00097, complete in this genome):
(1) Geranylgeranyl diphosphate <=> Prephytoene diphosphate. 2 Geranylgeranyl diphosphate <=> Diphosphate + Prephytoene diphosphate (R02065, EC 2.5.1.32). Catalysed by 15-cis-phytoene synthase: hpnD (DPH57_06055), DPH57_22010.
(2) Prephytoene diphosphate <=> 15-cis-Phytoene. Prephytoene diphosphate <=> Diphosphate + 15-cis-Phytoene (R04218, EC 2.5.1.32). Catalysed by 15-cis-phytoene synthase: hpnD, DPH57_22010.
(3) 15-cis-Phytoene <=> 15,9'-dicis-Phytofluene. Reaction R09653. No gene is listed for this step.
(4) 15,9'-dicis-Phytofluene <=> 9,15,9'-tricis-zeta-Carotene. Reaction R09654. No gene is listed for this step.
(5) 9,15,9'-tricis-zeta-Carotene <=> 9,9'-dicis-zeta-Carotene. Reaction R09655. No gene is listed for this step.
(6) 9,9'-dicis-zeta-Carotene <=> 7,9,9'-tricis-Neurosporene. Reaction R09656. No gene is listed for this step.
(7) 7,9,9'-tricis-Neurosporene <=> 7,9,7',9'-tetracis-Lycopene. Reaction R09658. No gene is listed for this step.
(8) 7,9,7',9'-tetracis-Lycopene <=> Lycopene. Reaction R07512. No gene is listed for this step.
(9) From the product of step 2: 15-cis-Phytoene <=> all-trans-Phytofluene. 15-cis-Phytoene + Acceptor <=> all-trans-Phytofluene + Reduced acceptor (R09692, EC 1.3.99.28, 1.3.99.29, 1.3.99.31). Catalysed by phytoene desaturase: DPH57_22005.
(10) all-trans-Phytofluene <=> all-trans-zeta-Carotene. all-trans-Phytofluene + Acceptor <=> all-trans-zeta-Carotene + Reduced acceptor (R04787, EC 1.3.99.28, 1.3.99.29, 1.3.99.31). Catalysed by phytoene desaturase: DPH57_22005.
(11) all-trans-zeta-Carotene <=> all-trans-Neurosporene. all-trans-zeta-Carotene + Reduced acceptor + Oxygen <=> all-trans-Neurosporene + 2 H2O + Acceptor (R04798, EC 1.3.99.26, 1.3.99.28, 1.3.99.31). Catalysed by phytoene desaturase: DPH57_22005.
(12) all-trans-Neurosporene <=> Lycopene. all-trans-Neurosporene + Reduced acceptor + Oxygen <=> Lycopene + Acceptor + 2 H2O (R04800, EC 1.3.99.26, 1.3.99.31). Catalysed by phytoene desaturase: DPH57_22005.

Leucine biosynthesis, 2-oxoisovalerate => 2-oxoisocaproate (module M00432, complete in this genome):
(1) 3-Methyl-2-oxobutanoic acid + Acetyl-CoA <=> alpha-Isopropylmalate. alpha-Isopropylmalate + CoA <=> Acetyl-CoA + 3-Methyl-2-oxobutanoic acid + H2O (R01213, EC 2.3.3.13). Catalysed by 2-isopropylmalate synthase: DPH57_01430, leuA (DPH57_10270).
(2) alpha-Isopropylmalate <=> (2R,3S)-3-Isopropylmalate. alpha-Isopropylmalate <=> 2-Isopropylmaleate + H2O (R03968, EC 4.2.1.33). Catalysed by 3-isopropylmalate/(R)-2-methylmalate dehydratase large subunit: leuC (DPH57_00250); 3-isopropylmalate/(R)-2-methylmalate dehydratase small subunit: leuD (DPH57_00260). Then: (2R,3S)-3-Isopropylmalate <=> 2-Isopropylmaleate + H2O (R04001, EC 4.2.1.33). Catalysed by 3-isopropylmalate/(R)-2-methylmalate dehydratase large subunit: leuC; 3-isopropylmalate/(R)-2-methylmalate dehydratase small subunit: leuD.
(3) (2R,3S)-3-Isopropylmalate => 4-Methyl-2-oxopentanoate. (2R,3S)-3-Isopropylmalate + NAD+ <=> (2S)-2-Isopropyl-3-oxosuccinate + NADH + H+ (R04426, EC 1.1.1.85). Catalysed by 3-isopropylmalate dehydrogenase: leuB (DPH57_00265). Then: 4-Methyl-2-oxopentanoate + CO2 <=> (2S)-2-Isopropyl-3-oxosuccinate (R01652). Non-enzymatic.

dTDP-L-Rha biosynthesis, Glc-1P => dTDP-L-Rha (module M00793, complete in this genome):
(1) D-Glucose 1-phosphate <=> dTDP-glucose. dTTP + D-Glucose 1-phosphate <=> Diphosphate + dTDP-glucose (R02328, EC 2.7.7.24). Catalysed by glucose-1-phosphate thymidylyltransferase: rfbA (DPH57_16200).
(2) dTDP-glucose <=> dTDP-4-oxo-6-deoxy-D-glucose. dTDP-glucose <=> dTDP-4-oxo-6-deoxy-D-glucose + H2O (R06513, EC 4.2.1.46). Catalysed by dTDP-glucose 4,6-dehydratase: rfbB (DPH57_16205).
(3) dTDP-4-oxo-6-deoxy-D-glucose <=> dTDP-4-dehydro-beta-L-rhamnose (R06514, EC 5.1.3.13). Catalysed by dTDP-4-dehydrorhamnose 3,5-epimerase: rfbC (DPH57_16195).
(4) dTDP-4-dehydro-beta-L-rhamnose <=> dTDP-L-rhamnose. dTDP-L-rhamnose + NADP+ <=> dTDP-4-dehydro-beta-L-rhamnose + NADPH + H+ (R02777, EC 1.1.1.133). Catalysed by dTDP-4-dehydrorhamnose reductase: rfbD (DPH57_16190).

Zeaxanthin biosynthesis, lycopene => beta-carotene => zeaxanthin (module M01045, complete in this genome):
(1) Lycopene <=> gamma-Carotene (R05341, EC 5.5.1.19). Catalysed by lycopene beta-cyclase: crtY (DPH57_22000).
(2) gamma-Carotene <=> beta-Carotene (R03824, EC 5.5.1.19). Catalysed by lycopene beta-cyclase: crtY.
(3) beta-Carotene <=> beta-Cryptoxanthin. beta-Carotene + 2 Reduced ferredoxin + H+ + Oxygen <=> beta-Cryptoxanthin + 2 Oxidized ferredoxin + H2O (R07558, EC 1.14.15.24). Catalysed by beta-carotene 3-hydroxylase: DPH57_22015.
(4) beta-Cryptoxanthin <=> Zeaxanthin. beta-Cryptoxanthin + 2 Reduced ferredoxin + H+ + Oxygen <=> Zeaxanthin + 2 Oxidized ferredoxin + H2O (R07559, EC 1.14.15.24). Catalysed by beta-carotene 3-hydroxylase: DPH57_22015.

Phenylalanine biosynthesis, chorismate => phenylpyruvate => phenylalanine (module M00024, complete in this genome):
(1) Chorismate <=> Prephenate (R01715, EC 5.4.99.5). Catalysed by chorismate mutase / prephenate dehydratase: DPH57_12725.
(2) Prephenate <=> Phenylpyruvate. Prephenate <=> Phenylpyruvate + H2O + CO2 (R01373, EC 4.2.1.51). Catalysed by chorismate mutase / prephenate dehydratase: DPH57_12725.
(3) Phenylpyruvate <=> L-Phenylalanine. L-Phenylalanine + 2-Oxoglutarate <=> Phenylpyruvate + L-Glutamate (R00694, EC 2.6.1.57, 2.6.1.9). Catalysed by histidinol-phosphate aminotransferase: DPH57_12720, DPH57_20950; aromatic-amino-acid transaminase: DPH57_01055.

Cysteine biosynthesis, serine => cysteine (module M00021, complete in this genome):
(1) L-Serine <=> O-Acetyl-L-serine. L-Serine + Acetyl-CoA <=> O-Acetyl-L-serine + CoA (R00586, EC 2.3.1.30). Catalysed by serine O-acetyltransferase: DPH57_03450, cysE (DPH57_09760).
(2) O-Acetyl-L-serine + Hydrogen sulfide <=> L-Cysteine. O-Acetyl-L-serine + Hydrogen sulfide <=> L-Cysteine + Acetate (R00897, EC 2.5.1.47). Catalysed by cysteine synthase: cysK (DPH57_17345).

Photorespiration (module M00532, partly present):
(1) D-Ribulose 1,5-bisphosphate <=> 2-Phosphoglycolate + 3-Phospho-D-glycerate. Reaction R03140. No gene is listed for this step.
(2) 2-Phosphoglycolate <=> Glycolate. 2-Phosphoglycolate + H2O <=> Glycolate + Orthophosphate (R01334, EC 3.1.3.18). Catalysed by phosphoglycolate phosphatase: DPH57_18560, DPH57_24075, DPH57_26315.
(3) Glycolate + Oxygen <=> Glyoxylate + Hydrogen peroxide (R00475, EC 1.1.3.15). Catalysed by glycolate dehydrogenase FAD-linked subunit: DPH57_15300; glycolate dehydrogenase FAD-binding subunit: DPH57_15295; glycolate dehydrogenase iron-sulfur subunit: DPH57_15290.
